One subsystem of bin21.fa_assembly.RAST.mdl (vicru93/Community-scale-metabolic-modelling-in-AD), a genome-scale metabolic model of an organism or community that the file does not name: 15 reactions and 49 genes.
The model file names no subsystems; reactions are grouped by the subsystem or pathway that their identifiers have in BiGG, VMH, KEGG or MetaCyc, so a group may be only a fragment of its pathway.

1. Succinate-semialdehyde:NADP+ oxidoreductase, EC 1.2.1.79, 1.2.1.16
   H2O + NADP + 4-Oxobutanoate => NADPH + Succinate + 2 H+  (cytosol)
   Genes: bin21.fa_assembly.RAST.CDS.582 and bin21.fa_assembly.RAST.CDS.582_mRNA
   Rhea 13214, 13216; KEGG R00714; MetaNetX MNXR104541

2. L-Aspartic acid:oxygen oxidoreductase (deaminating), EC 1.4.3.16, 1.4.3.2
   H2O + O2 + L-Aspartate => NH3 + H2O2 + Oxaloacetate  (cytosol)
   Genes: bin21.fa_assembly.RAST.CDS.2021 and bin21.fa_assembly.RAST.CDS.2021_mRNA
   Rhea 19028; KEGG R00357; MetaNetX MNXR96088

3. L-Aspartate:2-oxoglutarate aminotransferase, EC 2.6.1.1
   2-Oxoglutarate + L-Aspartate <=> L-Glutamate + Oxaloacetate  (cytosol)
   Genes: (bin21.fa_assembly.RAST.CDS.920_mRNA and bin21.fa_assembly.RAST.CDS.1501 and bin21.fa_assembly.RAST.CDS.1947_mRNA and bin21.fa_assembly.RAST.CDS.1947 and bin21.fa_assembly.RAST.CDS.920) or (bin21.fa_assembly.RAST.CDS.782_mRNA and bin21.fa_assembly.RAST.CDS.782)
   Rhea 21827; KEGG R00355; MetaNetX MNXR96079

4. L-glutamine:D-fructose-6-phosphate isomerase (deaminating), EC 2.6.1.16
   L-Glutamine + D-fructose-6-phosphate <=> L-Glutamate + D-Glucosamine phosphate  (cytosol)
   Genes: bin21.fa_assembly.RAST.CDS.1431 and bin21.fa_assembly.RAST.CDS.1431_mRNA
   Rhea 13240, 13238; KEGG R00768; MetaNetX MNXR138476

5. L-Glutamate:ammonia ligase (ADP-forming), EC 6.3.1.2
   ATP + NH3 + L-Glutamate => ADP + Phosphate + L-Glutamine + H+  (cytosol)
   Genes: bin21.fa_assembly.RAST.CDS.196 and bin21.fa_assembly.RAST.CDS.196_mRNA
   Rhea 16172; KEGG R00253; MetaNetX MNXR100024

6. L-Glutamine amidohydrolase, EC 3.5.1.38, 6.3.5.5, 3.5.1.2, 6.3.5.4
   H2O + L-Glutamine => NH3 + L-Glutamate  (cytosol)
   Genes: bin21.fa_assembly.RAST.CDS.2120_mRNA and bin21.fa_assembly.RAST.CDS.2119 and bin21.fa_assembly.RAST.CDS.2120 and bin21.fa_assembly.RAST.CDS.195 and bin21.fa_assembly.RAST.CDS.2119_mRNA
   Rhea 15890, 15892; KEGG R00256; MetaNetX MNXR100030

7. L-Glutamate:NADP+ oxidoreductase (deaminating), EC 1.4.1.3, 1.4.1.4
   H2O + NADP + L-Glutamate <=> NADPH + NH3 + 2-Oxoglutarate + H+  (cytosol)
   Genes: (bin21.fa_assembly.RAST.CDS.1276 and bin21.fa_assembly.RAST.CDS.1276_mRNA) or (bin21.fa_assembly.RAST.CDS.1666_mRNA and bin21.fa_assembly.RAST.CDS.850_mRNA and bin21.fa_assembly.RAST.CDS.850 and bin21.fa_assembly.RAST.CDS.1160 and bin21.fa_assembly.RAST.CDS.674_mRNA and bin21.fa_assembly.RAST.CDS.1666 and bin21.fa_assembly.RAST.CDS.1160_mRNA and bin21.fa_assembly.RAST.CDS.674) or (bin21.fa_assembly.RAST.CDS.849 and bin21.fa_assembly.RAST.CDS.849_mRNA and bin21.fa_assembly.RAST.CDS.1515_mRNA and bin21.fa_assembly.RAST.CDS.1515 and bin21.fa_assembly.RAST.CDS.373_mRNA and bin21.fa_assembly.RAST.CDS.373)
   Rhea 11615; KEGG R00248; MetaNetX MNXR100086

8. L-Glutamate:NADP+ oxidoreductase (transaminating), EC 1.4.1.13
   NADP + 2 L-Glutamate <=> NADPH + 2-Oxoglutarate + L-Glutamine + H+  (cytosol)
   Genes: bin21.fa_assembly.RAST.CDS.373 and bin21.fa_assembly.RAST.CDS.1666_mRNA and bin21.fa_assembly.RAST.CDS.850_mRNA and bin21.fa_assembly.RAST.CDS.850 and bin21.fa_assembly.RAST.CDS.1160 and bin21.fa_assembly.RAST.CDS.849 and bin21.fa_assembly.RAST.CDS.849_mRNA and bin21.fa_assembly.RAST.CDS.674_mRNA and bin21.fa_assembly.RAST.CDS.1666 and bin21.fa_assembly.RAST.CDS.1515_mRNA and bin21.fa_assembly.RAST.CDS.1515 and bin21.fa_assembly.RAST.CDS.373_mRNA and bin21.fa_assembly.RAST.CDS.1160_mRNA and bin21.fa_assembly.RAST.CDS.674
   Rhea 15503, 15504; KEGG R00114; MetaNetX MNXR100291

9. (S)-1-pyrroline-5-carboxylate:NADP+ oxidoreductase, EC 1.5.1.12
   2 H2O + NADP + 1-Pyrroline-5-carboxylate <=> NADPH + L-Glutamate + H+  (cytosol)
   Genes: bin21.fa_assembly.RAST.CDS.932
   Rhea 24885; KEGG R00708; MetaNetX MNXR138986, MNXR106651

10. aspartate racemase, EC 5.1.1.13
   L-Aspartate <=> D-Aspartate  (cytosol)
   Genes: bin21.fa_assembly.RAST.CDS.1725 and bin21.fa_assembly.RAST.CDS.1136_mRNA and bin21.fa_assembly.RAST.CDS.1136 and bin21.fa_assembly.RAST.CDS.1725_mRNA
   Rhea 14976; KEGG R00491; MetaNetX MNXR96097

11. Carbon-dioxide:ammonia ligase (ADP-forming,carbamate-phosphorylating), EC 6.3.4.16
   H2O + 2 ATP + CO2 + NH3 => 2 ADP + Phosphate + 3 H+ + Carbamoylphosphate  (cytosol)
   Genes: bin21.fa_assembly.RAST.CDS.863 and bin21.fa_assembly.RAST.CDS.2035_mRNA and bin21.fa_assembly.RAST.CDS.2035 and bin21.fa_assembly.RAST.CDS.863_mRNA
   Rhea 10627; KEGG R00149; MetaNetX MNXR96884

12. L-Alanine:NAD+ oxidoreductase (deaminating), EC 1.4.1.1
   H2O + NAD + L-Alanine <=> NADH + NH3 + Pyruvate + H+  (cytosol)
   Genes: bin21.fa_assembly.RAST.CDS.503_mRNA and bin21.fa_assembly.RAST.CDS.503
   Rhea 18408; KEGG R00396; MetaNetX MNXR95687

13. L-Citrulline:L-aspartate ligase (AMP-forming), EC 6.3.4.5
   ATP + L-Aspartate + Citrulline => PPi + AMP + 2 H+ + L-Argininosuccinate  (cytosol)
   Genes: bin21.fa_assembly.RAST.CDS.1434_mRNA and bin21.fa_assembly.RAST.CDS.1434
   Rhea 10935, 10933; KEGG R01954; MetaNetX MNXR141914, MNXR95949

14. 2-(Nomega-L-arginino)succinate arginine-lyase (fumarate-forming), EC 4.3.2.1
   L-Argininosuccinate => L-Arginine + Fumarate  (cytosol)
   Rhea 24023; KEGG R01086; MetaNetX MNXR95948

15. L-Aspartate:ammonia ligase (AMP-forming), EC 6.3.1.1, 6.3.5.4
   ATP + NH3 + L-Aspartate => PPi + AMP + 2 H+ + L-Asparagine  (cytosol)
   Rhea 11375, 11373; KEGG R00483; MetaNetX MNXR96060

Genes: bin21.fa_assembly.RAST.CDS.582, bin21.fa_assembly.RAST.CDS.582_mRNA, bin21.fa_assembly.RAST.CDS.2021, bin21.fa_assembly.RAST.CDS.2021_mRNA, bin21.fa_assembly.RAST.CDS.1431, bin21.fa_assembly.RAST.CDS.1431_mRNA, bin21.fa_assembly.RAST.CDS.1725, bin21.fa_assembly.RAST.CDS.1136_mRNA, bin21.fa_assembly.RAST.CDS.1136, bin21.fa_assembly.RAST.CDS.1725_mRNA, bin21.fa_assembly.RAST.CDS.196, bin21.fa_assembly.RAST.CDS.196_mRNA, bin21.fa_assembly.RAST.CDS.863, bin21.fa_assembly.RAST.CDS.2035_mRNA, bin21.fa_assembly.RAST.CDS.2035, bin21.fa_assembly.RAST.CDS.863_mRNA, bin21.fa_assembly.RAST.CDS.2120_mRNA, bin21.fa_assembly.RAST.CDS.2119, bin21.fa_assembly.RAST.CDS.2120, bin21.fa_assembly.RAST.CDS.195, bin21.fa_assembly.RAST.CDS.2119_mRNA, bin21.fa_assembly.RAST.CDS.1276, bin21.fa_assembly.RAST.CDS.1276_mRNA, bin21.fa_assembly.RAST.CDS.1666_mRNA, bin21.fa_assembly.RAST.CDS.850_mRNA, bin21.fa_assembly.RAST.CDS.850, bin21.fa_assembly.RAST.CDS.1160, bin21.fa_assembly.RAST.CDS.674_mRNA, bin21.fa_assembly.RAST.CDS.1666, bin21.fa_assembly.RAST.CDS.1160_mRNA, bin21.fa_assembly.RAST.CDS.674, bin21.fa_assembly.RAST.CDS.849, bin21.fa_assembly.RAST.CDS.849_mRNA, bin21.fa_assembly.RAST.CDS.1515_mRNA, bin21.fa_assembly.RAST.CDS.1515, bin21.fa_assembly.RAST.CDS.373_mRNA, bin21.fa_assembly.RAST.CDS.373, bin21.fa_assembly.RAST.CDS.503_mRNA, bin21.fa_assembly.RAST.CDS.503, bin21.fa_assembly.RAST.CDS.920_mRNA, bin21.fa_assembly.RAST.CDS.1501, bin21.fa_assembly.RAST.CDS.1947_mRNA, bin21.fa_assembly.RAST.CDS.1947, bin21.fa_assembly.RAST.CDS.920, bin21.fa_assembly.RAST.CDS.782_mRNA, bin21.fa_assembly.RAST.CDS.782, bin21.fa_assembly.RAST.CDS.1434_mRNA, bin21.fa_assembly.RAST.CDS.1434, bin21.fa_assembly.RAST.CDS.932

Subsystem: Alanine, aspartate and glutamate metabolism